Cardiolipin Biosynthesis CL(18:0/18:0/22:6(4Z,7Z,10Z,13Z,16Z,19Z)/22:5(7Z,10Z,13Z,16Z,19Z)) (SMP0069546, PW070559)

Organism: Mus musculus
Category: Metabolic

Description
Cardiolipin (CL) is an important component of the inner mitochondrial membrane where it constitutes about 20% of the total lipid composition. It is essential for the optimal function of numerous enzymes that are involved in mitochondrial energy metabolism (Wikipedia). Cardiolipin biosynthesis occurs mainly in the mitochondria, but there also exists an alternative synthesis route for CDP-diacylglycerol that takes place in the endoplasmic reticulum. This second route may supplement this pathway. All membrane-localized enzymes are coloured dark green in the image. First, dihydroxyacetone phosphate (or glycerone phosphate) from glycolysis is used by the cytosolic enzyme glycerol-3-phosphate dehydrogenase [NAD(+)] to synthesize sn-glycerol 3-phosphate. Second, the mitochondrial outer membrane enzyme glycerol-3-phosphate acyltransferase esterifies an acyl-group to the sn-1 position of sn-glycerol 3-phosphate to form 1-acyl-sn-glycerol 3-phosphate (lysophosphatidic acid or LPA). Third, the enzyme 1-acyl-sn-glycerol-3-phosphate acyltransferase converts LPA into phosphatidic acid (PA or 1,2-diacyl-sn-glycerol 3-phosphate) by esterifying an acyl-group to the sn-2 position of the glycerol backbone. PA is then transferred to the inner mitochondrial membrane to continue cardiolipin synthesis. Fourth, magnesium-dependent phosphatidate cytidylyltransferase catalyzes the conversion of PA into CDP-diacylglycerol. Fifth, CDP-diacylglycerol--glycerol-3-phosphate 3-phosphatidyltransferase synthesizes phosphatidylglycerophosphate (PGP). Sixth, phosphatidylglycerophosphatase and protein-tyrosine phosphatase dephosphorylates PGP to form phosphatidylglycerol (PG). Last, cardiolipin synthase catalyzes the synthesis of cardiolipin by transferring a phosphatidyl group from a second CDP-diacylglycerol to PG. It requires a divalent metal cation cofactor.

Reactions and transport
1. NADH + Dihydroxyacetone phosphate + Hydrogen Ion => NAD + Glycerol 3-phosphate; catalyst: Glycerol-3-phosphate dehydrogenase [NAD(+)], cytoplasmic (Gpd1)
2. Stearoyl-CoA + Glycerol 3-phosphate => Coenzyme A + LPA(18:0/0:0); catalyst: Glycerol-3-phosphate acyltransferase 1, mitochondrial (Gpam)
3. Stearoyl-CoA + LPA(18:0/0:0) => Coenzyme A + PA(18:0/18:0); catalyst: 1-acyl-sn-glycerol-3-phosphate acyltransferase epsilon (Agpat5)
4. Transport: PA(18:0/18:0) [Mitochondrial Outer Membrane] => PA(18:0/18:0) [Mitochondrial Inner Membrane]
5. Cytidine triphosphate + PA(18:0/18:0) => Pyrophosphate + CDP-DG(18:0/18:0); catalyst: Phosphatidate cytidylyltransferase 2 (Cds2); EC 2.7.7.41
6. CDP-DG(18:0/18:0) + Glycerol 3-phosphate => Cytidine monophosphate + PGP(18:0/18:0); catalyst: CDP-diacylglycerol--glycerol-3-phosphate 3-phosphatidyltransferase, mitochondrial (Pgs1); EC 2.7.8.5
7. Water + PGP(18:0/18:0) => PG(18:0/18:0) + Phosphate; catalyst: Phosphatidylglycerophosphatase and protein-tyrosine phosphatase 1 (Ptpmt1)
8. PG(18:0/18:0) + CDP-DG(22:6(4Z,7Z,10Z,13Z,16Z,19Z)/22:5(7Z,10Z,13Z,16Z,19Z)) => Cytidine monophosphate + CL(18:0/18:0/22:6(4Z,7Z,10Z,13Z,16Z,19Z)/22:5(7Z,10Z,13Z,16Z,19Z)); catalyst: Cardiolipin synthase (CMP-forming) (Crls1)

Linked pathways
Glycolysis via Dihydroxyacetone phosphate

Proteins
Glycerol-3-phosphate acyltransferase 1, mitochondrial (Gpam, Q61586); Phosphatidylglycerophosphatase and protein-tyrosine phosphatase 1 (Ptpmt1, Q66GT5); CDP-diacylglycerol--glycerol-3-phosphate 3-phosphatidyltransferase, mitochondrial (Pgs1, Q8BHF7); Phosphatidate cytidylyltransferase 2 (Cds2, Q99L43); 1-acyl-sn-glycerol-3-phosphate acyltransferase epsilon (Agpat5, Q9D1E8); Cardiolipin synthase (CMP-forming) (Crls1, Q80ZM8); Glycerol-3-phosphate dehydrogenase [NAD(+)], cytoplasmic (Gpd1, P13707)

Metabolites
CDP-DG(18:0/18:0); CDP-DG(22:6(4Z,7Z,10Z,13Z,16Z,19Z)/22:5(7Z,10Z,13Z,16Z,19Z)); CL(18:0/18:0/22:6(4Z,7Z,10Z,13Z,16Z,19Z)/22:5(7Z,10Z,13Z,16Z,19Z)); Coenzyme A; Cytidine monophosphate; Cytidine triphosphate; Dihydroxyacetone phosphate; Glycerol 3-phosphate; Hydrogen Ion; LPA(18:0/0:0); NAD; NADH; PA(18:0/18:0); PG(18:0/18:0); PGP(18:0/18:0); Phosphate; Pyrophosphate; Stearoyl-CoA; Water